Lipopolysaccharide biosynthesis in Roseburia sp. CAG:197 (metagenomic species pangenome msp_0169)
Subsystem of Gut microbiome atlas model msp_0169, a genome-scale metabolic model of Roseburia sp. CAG:197 (metagenomic species pangenome msp_0169). It holds 11 reactions.
The model file names no subsystems; reactions are grouped by the subsystem or pathway that their identifiers have in BiGG, VMH, KEGG or MetaCyc, so a group may be only a fragment of its pathway.

1. 2-Dehydro-3-deoxy-D-octonate-8-phosphate, EC 2.5.1.55, 4.1.2.16
   H2O + Phosphoenolpyruvate + D-Arabinose5-phosphate → Phosphate + H+ + 3-Deoxy-D-manno-octulosonate8-phosphate  (cytosol)

2. CTP:3-deoxy-D-manno-octulosonate cytidylyltransferase, EC 2.7.7.38
   CTP + KDO → PPi + CMP-KDO  (cytosol)

3. 3-deoxy-D-manno-octulosonic acid transferase, EC 2.-.-.-
   CMP-KDO + Lipid IV(A) ⇌ CMP + KDO-lipid IV(A)  (cytosol)

4. 3-deoxy-D-manno-octulosonic acid transferase, EC 2.-.-.-
   CMP-KDO + KDO-lipid IV(A) ⇌ CMP + kdo2-lipid iva  (cytosol)

5. Endotoxin Synthesis (lauroyl transferase), EC 2.3.1.-
   kdo2-lipid iva + Dodecanoyl-ACP → Lauroyl-KDO2-lipid IV(A) + ACP  (cytosol)

6. sedoheptulose 7-phosphate isomerase, EC 5.-.-.-
   Sedoheptulose7-phosphate ⇌ D-Glycero-D-manno-heptose7-phosphate  (cytosol)

7. D-glycero-D-manno-heptose 7-phosphate kinase, EC 2.7.-.-, 2.7.1.-
   ATP + D-Glycero-D-manno-heptose7-phosphate → ADP + D-Glycero-D-manno-heptose1-7-bisphosphate  (cytosol)

8. D-glycero-D-manno-heptose 1,7-bisphosphate phosphatase, EC 3.1.-.-
   H2O + D-Glycero-D-manno-heptose1-7-bisphosphate → Phosphate + H+ + D-Glycero-D-manno-heptose1-phosphate  (cytosol)

9. D-glycero-D-manno-hepose 1-phosphate adenyltransferase, EC 2.7.-.-, 2.7.7.-
   ATP + D-Glycero-D-manno-heptose1-phosphate ⇌ PPi + ADP-D-glycero-D-manno-heptose  (cytosol)

10. ADP-D-glycero-D-manno-heptose 6-epimerase, EC 5.1.3.20
   ADP-D-glycero-D-manno-heptose ⇌ ADP-L-glycero-D-manno-heptose  (cytosol)

11. (R)-3-Hydroxytetradecanoly-[acyl-carrier-protein]:UDP-N-acetyl-, EC 2.3.1.129
   UDP-N-acetylglucosamine + HMA → UDP-3-O-(beta-hydroxymyristoyl)-N-acetylglucosamine + ACP  (cytosol)